# Cardiolipin Biosynthesis CL(18:1(9Z)/16:0/18:0/22:6(4Z,7Z,10Z,13Z,16Z,19Z)) (SMP0291537)

Organism: Mus musculus
Category: Metabolite Pathway / Metabolic

## Summary
Cardiolipin (CL) is an important component of the inner mitochondrial membrane where it constitutes about 20% of the total lipid composition. It is essential for the optimal function of numerous enzymes that are involved in mitochondrial energy metabolism (Wikipedia). Cardiolipin biosynthesis occurs mainly in the mitochondria, but there also exists an alternative synthesis route for CDP-diacylglycerol that takes place in the endoplasmic reticulum. This second route may supplement this pathway. All membrane-localized enzymes are coloured dark green in the image. First, dihydroxyacetone phosphate (or glycerone phosphate) from glycolysis is used by the cytosolic enzyme glycerol-3-phosphate dehydrogenase [NAD(+)] to synthesize sn-glycerol 3-phosphate. Second, the mitochondrial outer membrane enzyme glycerol-3-phosphate acyltransferase esterifies an acyl-group to the sn-1 position of sn-glycerol 3-phosphate to form 1-acyl-sn-glycerol 3-phosphate (lysophosphatidic acid or LPA). Third, the enzyme 1-acyl-sn-glycerol-3-phosphate acyltransferase converts LPA into phosphatidic acid (PA or 1,2-diacyl-sn-glycerol 3-phosphate) by esterifying an acyl-group to the sn-2 position of the glycerol backbone. PA is then transferred to the inner mitochondrial membrane to continue cardiolipin synthesis. Fourth, magnesium-dependent phosphatidate cytidylyltransferase catalyzes the conversion of PA into CDP-diacylglycerol. Fifth, CDP-diacylglycerol--glycerol-3-phosphate 3-phosphatidyltransferase synthesizes phosphatidylglycerophosphate (PGP). Sixth, phosphatidylglycerophosphatase and protein-tyrosine phosphatase dephosphorylates PGP to form phosphatidylglycerol (PG). Last, cardiolipin synthase catalyzes the synthesis of cardiolipin by transferring a phosphatidyl group from a second CDP-diacylglycerol to PG. It requires a divalent metal cation cofactor.

## References
PMID 3027100, PMID 3755721, PMID 3015943, PMID 1721057, PMID 16682971, PMID 16141072